Arginine and proline metabolism in Edwardsiella tarda NBRC 105688
Subsystem of AGORA2 Edwardsiella tarda NBRC 105688, a genome-scale metabolic model of Edwardsiella tarda NBRC 105688, version 2.01. It holds 31 reactions and 41 genes.

reaction | equation | compartment | EC | gene rule | PMID
1-Pyrroline-4-hydroxy-2-carboxylate aminohydrolase (decyclizing) | 1-Pyrroline-4-hydroxy-2-carboxylate + H2O + H+ <=> 2,5-Dioxopentanoate + Ammonium | cytosol | 3.5.4.22 | ET1_RS13595 | -
5-deoxyadenosine nuclosidase | 5-Deoxyadenosine + H2O => 5-deoxyribose + Adenine | cytosol | - | - | -
acetylglutamate kinase | N-acetyl-L-glutamate(2-) + ATP => N-acetyl-L-gamma-glutamyl phosphate(3-) + ADP | cytosol | 2.7.2.8 | (argB [WP_005280610.1] or ET1_RS15605) or (ET1_RS15605 or argB [WP_005280610.1]) | -
acetylornithine transaminase | N(2)-acetyl-L-ornithine + 2-Oxoglutarate <=> 2-acetamido-5-oxopentanoate + L-glutamate | cytosol | 2.6.1.11 | ET1_RS15820 | -
glutamate 5-kinase | ATP + L-glutamate => ADP + L-Glutamate 5-phosphate | cytosol | 2.7.2.11 | proB [WP_005283114.1] or ET1_RS07575 | -
Glutamate-5-semialdehyde dehydrogenase, reversible | L-Glutamate 5-phosphate + H+ + NADPH <=> L-Glutamate 5-semialdehyde + NADP+ + phosphate | cytosol | 1.2.1.41 | ET1_RS07580 | -
Adenosylmethionine Decarboxylase | S-Adenosyl-L-methionine + H+ => S-Adenosylmethioninamine + CO2 | cytosol | 4.1.1.50 | - | -
arginine decarboxylase | L-arginine + H+ => agmatinium(2+) + CO2 | cytosol | 4.1.1.19 | ET1_RS11975 or WP_005296321.1 | -
agmatinase | agmatinium(2+) + H2O => Putrescine + Urea | cytosol | 3.5.3.11 | ET1_RS11980 or speB [WP_005282158.1] | -
Spermidine:putrescine 4-aminobutyltransferase | Putrescine + Spermidine <=> trimethylenediaminium + Homospermidine | cytosol | - | ET1_RS09465 or WP_005295611.1 or WP_005294098.1 | -
Putrescine:putrescine 4-aminobutyltransferase (ammonia-forming) | 2 Putrescine <=> Homospermidine + Ammonium | cytosol | - | WP_005295611.1 or WP_005294098.1 or ET1_RS09465 | -
4-Guanidinobutanoate amidinohydrolase | 4-Guanidinobutanoate + H2O <=> 4-Aminobutanoate + Urea | cytosol | - | ET1_RS15800 or WP_005290446.1 | -
L-Arginine:glycine amidinotransferase | 4-Aminobutanoate + L-arginine <=> 4-Guanidinobutanoate + Ornithine | cytosol | - | tal [WP_035594308.1] or ET1_RS10390 or ET1_RS03470 or ET1_RS06540 | -
Carbamate kinase | ATP + CO2 + Ammonium => ADP + Carbamoyl phosphate + 2 H+ | cytosol | - | arcC [WP_035595328.1] | -
N-acetylornithine carbamoyltransferase | N(2)-acetyl-L-ornithine + Carbamoyl phosphate => N-Acetyl-L-citrulline + phosphate | cytosol | 2.1.3.9 | ET1_RS11990 or WP_005282153.1 | -
Creatinine iminohydrolase | creatinine + H2O + H+ <=> N-Methylhydantoin + Ammonium | cytosol | - | dcd [WP_005284107.1] or (ET1_RS03245 or ribA [WP_005293851.1]) | -
L-Erythro-4-Hydroxyglutamate:2-Oxoglutarate Aminotransferase | 2-Oxoglutarate + erythro-4-hydroxy-L-glutamate(1-) => 4-hydroxy-2-oxoglutarate(2-) + L-glutamate | cytosol | 2.6.1.1 | ET1_RS03285 or ET1_RS00480 or K8O98_RS08600 [WP_005284843.1] | -
2-dehydro-3-deoxy-phosphogluconate aldolase | 4-hydroxy-2-oxoglutarate(2-) <=> glyoxylate + Pyruvate | cytosol | 4.1.2.14 | (ET1_RS01305 and ET1_RS01305) or ET1_RS01305 | -
gamma-glutamyl-gamma aminobutyric acid dehydrogenase | gamma-glutamyl-gamma-butyraldehyde + H2O + NADP+ <=> gamma-glutamyl-gamma aminobutyric acid + 2 H+ + NADPH | cytosol | 1.2.1.- | ET1_RS09145 or asd [WP_005290677.1] or K8O98_RS13550 [WP_005294543.1] | -
Gamma-glutamyl-gamma aminobutyric acid dehydrogenase, NAD | gamma-glutamyl-gamma-butyraldehyde + H2O + NAD+ <=> gamma-glutamyl-gamma aminobutyric acid + 2 H+ + NADH | cytosol | 1.2.1.- | ET1_RS09145 or K8O98_RS13550 [WP_005294543.1] or asd [WP_005290677.1] | -
S-Adenosyl-L-methionine:[myelin-basic-protein]-arginine N-omega methyltransferase | S-Adenosyl-L-methionine + [Myeline basic protein] L-arginine <=> S-Adenosyl-L-homocysteine + H+ + [Myeline basic protein] N(omega)-methyl-L-arginine | cytosol | - | WP_005297284.1 | -
methylthioadenosine nucleosidase | 5-Methylthioadenosine + H2O => 5-Methylthio-D-ribose + Adenine | cytosol | 3.2.2.16 | ET1_RS07860 and ET1_RS07860 | -
L-ProlineNADP+ 5-oxidoreductase | NADP+ + L-proline <=> 1-Pyrroline-5-carboxylate + 2 H+ + NADPH | cytosol | 1.5.1.2 | proC [WP_005295591.1] or ET1_RS09405 | -
L-ProlineNAD+ 5-Oxidoreductase | NAD+ + L-proline => 1-Pyrroline-5-carboxylate + 2 H+ + NADH | cytosol | 1.5.1.2, 1.5.99.8 | proC [WP_005295591.1] or ET1_RS09405 | -
Proline Dehydrogenase | FAD + L-proline => 1-Pyrroline-5-carboxylate + FADH2 + H+ | cytosol | 1.5.-.-, 1.5.99.8 | ET1_RS04705 | -
Proline dehydrogenase (trans-4-Hydroxy-L-proline) | trans-4-hydroxy-L-proline + FAD <=> L-1-Pyrroline-3-hydroxy-5-carboxylate + FADH2 + H+ | cytosol | 1.5.99.8 | ET1_RS04705 | -
Succinylornithine transaminase | 2-Oxoglutarate + N2-Succinyl-L-ornithine => L-glutamate + N2-Succinyl-L-glutamate 5-semialdehyde | cytosol | 2.6.1.81 | ET1_RS15820 | -
Glutathionylspermidine amidase | Glutathionylspermidine + H2O => Reduced glutathione + Spermidine | cytosol | 3.5.1.78 | ET1_RS08270 | -
Glutathionylspermidine synthetase | ATP + Reduced glutathione + Spermidine => ADP + Glutathionylspermidine + H+ + phosphate | cytosol | 6.3.1.8 | ET1_RS08270 | -
Spermidine acetyltransferase | Acetyl-CoA + Spermidine => N(1)-acetylspermidinium(2+) + CoA + H+ | cytosol | 2.3.1.57 | ET1_RS12915 or WP_005283759.1 | -
Spermidine acetyltransferase (N8) | Acetyl-CoA + Spermidine => CoA + H+ + N(8)-acetylspermidinium(2+) | cytosol | 2.3.1.57, 2.6.1.29 | ET1_RS12915 or WP_005283759.1 | -